lane122s000524_shovill (franciscozorrilla/soil_auxo): Methionine Metabolism
Organism: an organism or community that the file does not name
23 reactions and 18 genes.
The model file names no subsystems; reactions are grouped by the subsystem or pathway that their identifiers have in BiGG, VMH, KEGG or MetaCyc, so a group may be only a fragment of its pathway.

1. 1 2 dihydroxy 3 keto 5 methylthiopentene dioxygenase  2 keto 4 methylthiobutyrate (DKMD2K)
   1 2 dihydroxy 3 keto 5 methylthiopentene + O2 -> 2-keto-4-methylthiobutyrate + Formate  (cytosol)
   Genes: contig00002_287
   MetaNetX MNXR97494

2. Homoserine O trans acetylase (HSERTA), EC 2.3.1.31
   Acetyl-CoA + L-Homoserine -> O Acetyl L homoserine + CoA  (cytosol)
   Genes: contig00011_43
   Rhea 13701, 13702; KEGG R01776; MetaNetX MNXR100736

3. O acetylhomoserine  thiol  lyase (AHSERL2), EC 2.5.1.49
   O Acetyl L homoserine + Hydrogen sulfide -> Acetate + H+ + L-Homocysteine  (cytosol)
   Genes: contig00007_87
   Rhea 27822, 27823; KEGG R01287; MetaNetX MNXR95631

4. Adenosylhomocysteinase (AHCi), EC 3.3.1.1
   S-Adenosyl-L-homocysteine + H2O <-> Adenosine + L-Homocysteine  (cytosol)
   Rhea 21708, 21709; KEGG R00192; MetaNetX MNXR95492

5. Cystathionine beta synthase (CYSTS), EC 4.2.1.22
   L-Homocysteine + L-Serine -> L-Cystathionine + H2O  (cytosol)
   Genes: contig00002_620
   Rhea 10112, 10113; KEGG R01290; MetaNetX MNXR97019

6. Cystathionine g lyase (CYSTGL), EC 4.4.1.1
   L-Cystathionine + H2O -> 2-Oxobutanoate + L-Cysteine + Ammonium  (cytosol)
   Genes: contig00002_619 or contig00002_896
   Rhea 14005, 14006; KEGG R01001; MetaNetX MNXR97012

7. O-succinylhomoserine lyase (L-cysteine) (SHSL1), EC 2.5.1.48
   L-Cysteine + O-Succinyl-L-homoserine -> L-Cystathionine + H+ + Succinate  (cytosol)
   Genes: contig00002_508
   Rhea 20397, 20398; KEGG R03260; MetaNetX MNXR104380

8. Cystathionine b-lyase (CYSTL), EC 4.4.1.8
   L-Cystathionine + H2O -> L-Homocysteine + Ammonium + Pyruvate  (cytosol)
   Genes: contig00002_509 or contig00008_242
   Rhea 13965, 13966; KEGG R01286; MetaNetX MNXR96469

9. Homocysteine S-methyltransferase (HCYSMT), EC 2.1.1.10
   S-Adenosyl-L-methionine + L-Homocysteine -> S-Adenosyl-L-homocysteine + H+ + L-Methionine  (cytosol)
   Genes: contig00020_41
   Rhea 21820, 21821; KEGG R00650; MetaNetX MNXR100577

10. S-adenosylhomocysteine nucleosidase (AHCYSNS), EC 3.2.2.9
   S-Adenosyl-L-homocysteine + H2O -> Adenine + S-Ribosyl-L-homocysteine  (cytosol)
   Genes: contig00002_621 or contig00004_273
   Rhea 17805, 17806; KEGG R00194; MetaNetX MNXR95625

11. S-ribosylhomocysteine cleavage enzyme (RHCCE), EC 4.4.1.21
   S-Ribosyl-L-homocysteine -> 4,5-dihydroxy-2,3-pentanedione + L-Homocysteine  (cytosol)
   Genes: contig00011_110
   Rhea 17753, 17754; KEGG R01291; MetaNetX MNXR104026

12. Homocysteine Methyltransferase (HCYSMT2), EC 2.1.1.10
   L-Homocysteine + S-Methyl-L-methionine -> H+ + 2 L-Methionine  (cytosol)
   Genes: contig00020_41
   Rhea 26337, 26338; KEGG R11063; MetaNetX MNXR100578

13. Methionine adenosyltransferase (METAT), EC 2.5.1.6
   ATP + H2O + L-Methionine -> S-Adenosyl-L-methionine + Phosphate + Diphosphate  (cytosol)
   Genes: contig00011_79
   Rhea 21080, 21081; KEGG R00177; MetaNetX MNXR101407

14. Cytosine 5 methyltransferase (CYTOM), EC 2.1.1.37
   S-Adenosyl-L-methionine + Cytosine <-> 5-Methylcytosine + S-Adenosyl-L-homocysteine + H+  (cytosol)
   MetaNetX MNXR97062

15. Methionine g lyase (METGL), EC 4.4.1.11
   H2O + L-Methionine -> 2-Oxobutanoate + Methanethiol + Ammonium  (cytosol)
   Genes: contig00002_896
   Rhea 23800, 23801; KEGG R00654; MetaNetX MNXR101474

16. Methionine oxidation (spontaneous) (METOX1s)
   Hydrogen peroxide + L-Methionine -> H2O + L-Methionine Sulfoxide  (cytosol)
   Genes: none (spontaneous)
   MetaNetX MNXR101479

17. L-methionine-S-oxide reductase (METSOXR1), EC 1.8.4.13, 1.8.4.14
   L-Methionine Sulfoxide + Reduced thioredoxin -> H2O + L-Methionine + Oxidized thioredoxin  (cytosol)
   Genes: contig00008_167
   KEGG R02025; MetaNetX MNXR101484

18. Methionine oxidation 2 (spontaneous) (METOX2s)
   Hydrogen peroxide + L-Methionine -> H2O + L-methionine-R-sulfoxide  (cytosol)
   Genes: none (spontaneous)
   MetaNetX MNXR138590

19. L-methionine-R-sulfoxide reductase (METSOXR2), EC 1.8.4.14
   L-methionine-R-sulfoxide + Reduced thioredoxin -> H2O + L-Methionine + Oxidized thioredoxin  (cytosol)
   Genes: contig00008_167
   KEGG R07608; MetaNetX MNXR138594

20. Methionine synthase (METS), EC 2.1.1.13
   5-Methyltetrahydrofolate + L-Homocysteine -> H+ + L-Methionine + 5,6,7,8-Tetrahydrofolate  (cytosol)
   Genes: contig00002_250 or contig00002_506
   Rhea 11172, 11173; KEGG R00946; MetaNetX MNXR101481

21. O succinylhomoserine lyase  H2S (SHSL2), EC 2.5.1.-, 2.5.1.48
   Hydrogen sulfide + O-Succinyl-L-homoserine <-> L-Homocysteine + Succinate + H+  (cytosol)
   Genes: contig00002_508
   Rhea 27826, 27827; KEGG R01288; MetaNetX MNXR104382

22. Homoserine O-succinyltransferase (HSST), EC 2.3.1.46
   L-Homoserine + Succinyl-CoA -> CoA + O-Succinyl-L-homoserine  (cytosol)
   Genes: contig00007_88
   Rhea 22008, 22009; KEGG R01777; MetaNetX MNXR100741

23. O succinylhomoserine lyase  elimination   reversible (SHSL4r), EC 2.5.1.48, 4.2.99.9
   H2O + O-Succinyl-L-homoserine -> 2-Oxobutanoate + H+ + Ammonium + Succinate  (cytosol)
   Genes: contig00002_508
   KEGG R00999; MetaNetX MNXR104384

Genes: contig00002_621, contig00004_273, contig00007_87, contig00002_619, contig00002_896, contig00002_509, contig00008_242, contig00002_620, contig00002_287, contig00020_41, contig00011_43, contig00007_88, contig00011_79, contig00002_250, contig00002_506, contig00008_167, contig00011_110, contig00002_508